109328.8 (emmamglass/ProbioticsAndWomensHealth): Exchange and demand reactions
Organism: Leptotrichia trevisanii
50 reactions.

Boundary reactions, extracellular, both ways: Mg; L-Histidine; Riboflavin; L-Valine; Tetrathionate; D-Fructose; Co2+; L-Methionine; Deoxycytidine; Thiamin; L-Leucine; L-Proline; Na+; K+; Nicotinamide; Pyridoxol; Cl-; L-Alanine; Ca2+; Citrate; Mn2+; Phosphate; L-Tryptophan; BIOT; L-Phenylalanine; Adenosine; Folate; Guanosine; Citrulline; Oxaloacetate; Fe2+; PAN; methymenaquinol 7; H+; H2O; Sulfite; L-Arginine; L-Asparagine; L-Aspartate; L-Cysteine; L-Glutamine; L-Glutamate; Glycine; L-Isoleucine; L-Lysine; L-Serine; L-Threonine; L-Tyrosine; D-Glucose.

Boundary reactions, cytosol, leaves the system: Biomass.